# Metabolic pathways - Leptosomus discolor (cuckoo roller) (part 5 of 11)
KEGG pathway ldi01100
Organism: Leptosomus discolor (cuckoo roller) (Eukaryotes > Animals > Birds > other Telluraves)
Genes are placed on KEGG's reference pathway by orthology. The organism may not use every step.

C19-Steroid hormone biosynthesis (androgen backdoor pathway), pregnenolone => androsterone => dihydrotestosterone (module M00977, partly present):
4. 5alpha-Pregnan-17alpha-ol-3,20-dione <=> 5alpha-Pregnane-3alpha,17alpha-diol-20-one. Reaction R13216 or R13217. No gene is listed for this step.
5. 5alpha-Pregnane-3alpha,17alpha-diol-20-one <=> Androsterone. 5alpha-Pregnane-3alpha,17alpha-diol-20-one + [Reduced NADPH---hemoprotein reductase] + Oxygen <=> Androsterone + Acetate + [Oxidized NADPH---hemoprotein reductase] + H2O (R13218, EC 1.14.14.32). Catalysed by steroid 17alpha-monooxygenase / 17alpha-hydroxyprogesterone deacetylase: CYP17A1.
6. Androsterone <=> Androstan-3alpha,17beta-diol. Androstan-3alpha,17beta-diol + NAD+ <=> Androsterone + NADH + H+ (R13039, EC 1.1.1.-). Catalysed by hydroxysteroid 17beta dehydrogenase 11: HSD17B11 (104349842). Alternatively: Androsterone + NADPH + H+ <=> Androstan-3alpha,17beta-diol + NADP+ (R13219, EC 1.1.1.64). Catalysed by testosterone 17beta-dehydrogenase (NADP+): HSD17B3.
7. Androstan-3alpha,17beta-diol <=> Dihydrotestosterone. Androstan-3alpha,17beta-diol + NAD+ <=> Dihydrotestosterone + NADH + H+ (R04330, EC 1.1.1.-). Catalysed by retinol dehydrogenase / 3alpha-hydroxysteroid dehydrogenase: DHRS9 (104352953).

Ubiquinone biosynthesis, eukaryotes, 4-hydroxybenzoate + polyprenyl-PP => ubiquinone (module M00128, partly present):
1. 4-Hydroxybenzoate + all-trans-Polyprenyl diphosphate <=> 4-Hydroxy-3-polyprenylbenzoate. all-trans-Polyprenyl diphosphate + 4-Hydroxybenzoate <=> 4-Hydroxy-3-polyprenylbenzoate + Diphosphate (R05000, EC 2.5.1.39). Catalysed by 4-hydroxybenzoate polyprenyltransferase: COQ2 (104353875).
2. 4-Hydroxy-3-polyprenylbenzoate <=> 3,4-Dihydroxy-5-polyprenylbenzoate. 4-Hydroxy-3-polyprenylbenzoate + 2 Reduced [2Fe-2S] ferredoxin + Oxygen + 2 H+ <=> 3,4-Dihydroxy-5-polyprenylbenzoate + 2 Oxidized [2Fe-2S] ferredoxin + H2O (R08770, EC 1.14.15.45). Catalysed by 4-hydroxy-3-polyprenylbenzoate 5-hydroxylase / 2-methoxy-6-polyprenylphenol 4-hydroxylase: COQ6 (104344079).
3. 3,4-Dihydroxy-5-polyprenylbenzoate <=> 3-Methoxy-4-hydroxy-5-polyprenylbenzoate. 3,4-Dihydroxy-5-polyprenylbenzoate + S-Adenosyl-L-methionine <=> 3-Methoxy-4-hydroxy-5-polyprenylbenzoate + S-Adenosyl-L-homocysteine (R08771, EC 2.1.1.114). Catalysed by polyprenyldihydroxybenzoate methyltransferase / 3-demethylubiquinol 3-O-methyltransferase: COQ3 (104341019).
4. 3-Methoxy-4-hydroxy-5-polyprenylbenzoate <=> 2-Polyprenyl-6-methoxyphenol. 3-Methoxy-4-hydroxy-5-polyprenylbenzoate <=> 2-Polyprenyl-6-methoxyphenol + CO2 (R08772, EC 4.1.1.130). Catalysed by 4-hydroxy-3-methoxy-5-polyprenylbenzoate decarboxylase: COQ4 (104353532).
5. 2-Polyprenyl-6-methoxyphenol <=> 2-Methoxy-6-all-trans-polyprenyl-1,4-benzoquinol. 2-Polyprenyl-6-methoxyphenol + 2 Reduced [2Fe-2S] ferredoxin + Oxygen + 2 H+ <=> 2-Methoxy-6-all-trans-polyprenyl-1,4-benzoquinol + 2 Oxidized [2Fe-2S] ferredoxin + H2O (R13426, EC 1.14.15.46). Catalysed by 4-hydroxy-3-polyprenylbenzoate 5-hydroxylase / 2-methoxy-6-polyprenylphenol 4-hydroxylase: COQ6.
6. 2-Methoxy-6-all-trans-polyprenyl-1,4-benzoquinol <=> 5-Methoxy-2-methyl-3-(all-trans-polyprenyl)benzene-1,4-diol. Reaction R09737. No gene is listed for this step.
7. 5-Methoxy-2-methyl-3-(all-trans-polyprenyl)benzene-1,4-diol => 2-Polyprenyl-3-methyl-6-methoxy-1,4-benzoquinone. Reaction R13456. No gene is listed for this step.
8. 2-Polyprenyl-3-methyl-6-methoxy-1,4-benzoquinone <=> 2-Polyprenyl-3-methyl-5-hydroxy-6-methoxy-1,4-benzoquinone. 2-Polyprenyl-3-methyl-6-methoxy-1,4-benzoquinone + NADH + Oxygen <=> 2-Polyprenyl-3-methyl-5-hydroxy-6-methoxy-1,4-benzoquinone + NAD+ + H2O (R13408, EC 1.14.13.253). Catalysed by 3-demethoxyubiquinone 3-hydroxylase (NADH): COQ7 (104340867).
9. 2-Polyprenyl-3-methyl-5-hydroxy-6-methoxy-1,4-benzoquinone <=> Ubiquinone. 2-Polyprenyl-3-methyl-5-hydroxy-6-methoxy-1,4-benzoquinone + S-Adenosyl-L-methionine <=> Ubiquinone + S-Adenosyl-L-homocysteine (R08781, EC 2.1.1.64). Catalysed by polyprenyldihydroxybenzoate methyltransferase / 3-demethylubiquinol 3-O-methyltransferase: COQ3.

Tryptophan metabolism, tryptophan => kynurenine => 2-aminomuconate (module M00038, partly present):
1. L-Tryptophan <=> L-Formylkynurenine. L-Tryptophan + Oxygen <=> L-Formylkynurenine (R00678, EC 1.13.11.11, 1.13.11.52). Catalysed by tryptophan 2,3-dioxygenase: TDO2 (104345497); indoleamine 2,3-dioxygenase: 104346755.
2. L-Formylkynurenine <=> L-Kynurenine. Reaction R01959. No gene is listed for this step.
3. L-Kynurenine <=> 3-Hydroxy-L-kynurenine. L-Kynurenine + Oxygen + NADPH + H+ <=> 3-Hydroxy-L-kynurenine + NADP+ + H2O (R01960, EC 1.14.13.9). Catalysed by kynurenine 3-monooxygenase: KMO (104352764).
4. 3-Hydroxy-L-kynurenine <=> 3-Hydroxyanthranilate. 3-Hydroxy-L-kynurenine + H2O <=> 3-Hydroxyanthranilate + L-Alanine (R02668, EC 3.7.1.3). Catalysed by kynureninase: KYNU (104347288).
5. 3-Hydroxyanthranilate <=> 2-Amino-3-carboxymuconate semialdehyde. 3-Hydroxyanthranilate + Oxygen <=> 2-Amino-3-carboxymuconate semialdehyde (R02665, EC 1.13.11.6). Catalysed by 3-hydroxyanthranilate 3,4-dioxygenase: HAAO (104343671).
6. 2-Amino-3-carboxymuconate semialdehyde <=> 2-Aminomuconate semialdehyde. 2-Amino-3-carboxymuconate semialdehyde <=> 2-Aminomuconate semialdehyde + CO2 (R04323, EC 4.1.1.45). Catalysed by aminocarboxymuconate-semialdehyde decarboxylase: ACMSD (104350733).
7. 2-Aminomuconate semialdehyde <=> 2-Aminomuconate. 2-Aminomuconate semialdehyde + NAD+ + H2O <=> 2-Aminomuconate + H+ + NADH (R03889, EC 1.2.1.32). Catalysed by aminomuconate-semialdehyde dehydrogenase: ALDH8A1 (104345528).

Malonate semialdehyde pathway, propanoyl-CoA => acetyl-CoA (module M00013, partly present):
1. Propanoyl-CoA <=> Propenoyl-CoA. Electron-transferring flavoprotein + Propanoyl-CoA <=> Reduced electron-transferring flavoprotein + Propenoyl-CoA (R04432, EC 1.3.8.1). Catalysed by butyryl-CoA dehydrogenase: ACADS. Alternatively: Propanoyl-CoA + Oxygen <=> Propenoyl-CoA + Hydrogen peroxide (R12356, EC 1.3.3.6). Catalysed by acyl-CoA oxidase: ACOX3, ACOX1.
2. Propenoyl-CoA <=> 3-Hydroxypropionyl-CoA. 3-Hydroxypropionyl-CoA <=> Propenoyl-CoA + H2O (R03045, EC 4.2.1.17). Catalysed by enoyl-CoA hydratase / 3-hydroxyacyl-CoA dehydrogenase / 3,2-trans-enoyl-CoA isomerase: EHHADH.
3. 3-Hydroxypropionyl-CoA <=> 3-Hydroxypropanoate. 3-Hydroxypropanoate + CoA <=> 3-Hydroxypropionyl-CoA + H2O (R03158, EC 3.1.2.4). Catalysed by 3-hydroxyisobutyryl-CoA hydrolase: 104346286, HIBCH (104347407).
4. 3-Hydroxypropanoate <=> 3-Oxopropanoate. Reaction R01608. No gene is listed for this step.
5. 3-Oxopropanoate <=> Acetyl-CoA. 3-Oxopropanoate + CoA + NAD+ <=> Acetyl-CoA + CO2 + NADH + H+ (R00705, EC 1.2.1.18, 1.2.1.27). Catalysed by malonate-semialdehyde dehydrogenase (acetylating) / methylmalonate-semialdehyde dehydrogenase: ALDH6A1 (104341625). Alternatively: 3-Oxopropanoate + CoA + NADP+ <=> Acetyl-CoA + CO2 + NADPH + H+ (R00706, EC 1.2.1.18). Catalysed by malonate-semialdehyde dehydrogenase (acetylating) / methylmalonate-semialdehyde dehydrogenase: ALDH6A1.

NAD biosynthesis, tryptophan => quinolinate => NAD (module M00912, partly present):
1. L-Tryptophan <=> L-Formylkynurenine. Reaction R00678 (TDO2, 104346755), as in step 1 of module M00038.
2. L-Formylkynurenine <=> L-Kynurenine. Reaction R01959. No gene is listed for this step.
3. L-Kynurenine <=> 3-Hydroxy-L-kynurenine. Reaction R01960 (KMO), as in step 3 of module M00038.
4. 3-Hydroxy-L-kynurenine <=> 3-Hydroxyanthranilate. Reaction R02668 (KYNU), as in step 4 of module M00038.
5. 3-Hydroxyanthranilate <=> 2-Amino-3-carboxymuconate semialdehyde. Reaction R02665 (HAAO), as in step 5 of module M00038.
6. 2-Amino-3-carboxymuconate semialdehyde <=> Quinolinate. Quinolinate + H2O <=> 2-Amino-3-carboxymuconate semialdehyde (R04293). Non-enzymatic.
7. Quinolinate <=> Nicotinate D-ribonucleotide. Reaction R03348. No gene is listed for this step.
8. Nicotinate D-ribonucleotide <=> Deamino-NAD+. ATP + Nicotinate D-ribonucleotide <=> Diphosphate + Deamino-NAD+ (R03005, EC 2.7.7.1, 2.7.7.18). Catalysed by nicotinamide mononucleotide adenylyltransferase: NMNAT1 (104340078), NMNAT2 (104347451), NMNAT3 (104347825).
9. Deamino-NAD+ <=> NAD+. ATP + Deamino-NAD+ + L-Glutamine + H2O <=> AMP + Diphosphate + NAD+ + L-Glutamate (R00257, EC 6.3.5.1). Catalysed by NAD+ synthase (glutamine-hydrolysing): NADSYN1 (104347351).

O-glycan biosynthesis, mucin type core (module M00056, partly present):
1. [Protein]-L-serine + UDP-N-acetyl-D-galactosamine <=> Tn antigen. UDP-N-acetyl-D-galactosamine + [Protein]-L-serine <=> UDP + Tn antigen (R05907, EC 2.4.1.41). Catalysed by polypeptide N-acetylgalactosaminyltransferase: GALNT3 (104340742), GALNT7 (104342653), GALNT10 (104343523), GALNT4 (104345107), GALNT12 (104345135), GALNT2 (104346290), GALNTL6 (104346891), GALNT16 (104347455), GALNT18 (104347616), GALNT14 (104351819), GALNT1 (104353304), GALNT11 (104353923), GALNT17 (104354074), GALNT9 (104354206).
2. Tn antigen <=> Thomsen-Friedenreich antigen. UDP-D-galactose + Tn antigen <=> UDP + Thomsen-Friedenreich antigen (R05908, EC 2.4.1.122). Catalysed by glycoprotein-N-acetylgalactosamine 3-beta-galactosyltransferase: C1GALT1 (104354112); C1GALT1-specific chaperone 1: C1GALT1C1 (104349146).
3. Thomsen-Friedenreich antigen <=> (Gal)1 (GalNAc)1 (GlcNAc)1 (Ser/Thr)1. UDP-N-acetyl-D-glucosamine + Thomsen-Friedenreich antigen <=> UDP + G00025 (R05912, EC 2.4.1.102). Catalysed by beta-1,3-galactosyl-O-glycosyl-glycoprotein beta-1,6-N-acetylglucosaminyltransferase: GCNT1 (104344038); N-acetylglucosaminyltransferase 3, mucin type: GCNT3 (104348591); beta-1,6-N-acetylglucosaminyltransferase 4: GCNT4 (104354985).
4. From the product of step 1: Tn antigen <=> (GalNAc)1 (GlcNAc)1 (Ser/Thr)1. Reaction R05909. No gene is listed for this step.
5. (GalNAc)1 (GlcNAc)1 (Ser/Thr)1 <=> (GalNAc)1 (GlcNAc)2 (Ser/Thr)1. UDP-N-acetyl-D-glucosamine + G00028 <=> UDP + G00029 (R05915, EC 2.4.1.148). Catalysed by N-acetylglucosaminyltransferase 3, mucin type: GCNT3.
6. From the product of step 1: Tn antigen <=> (GalNAc)1 (GlcNAc)1 (Ser/Thr)1. UDP-N-acetyl-D-glucosamine + Tn antigen <=> UDP + G00031 (R05910, EC 2.4.1.102). Catalysed by beta-1,3-galactosyl-O-glycosyl-glycoprotein beta-1,6-N-acetylglucosaminyltransferase: GCNT1.

C5 isoprenoid biosynthesis, mevalonate pathway (module M00095, partly present):
1. Acetyl-CoA <=> Acetoacetyl-CoA. Reaction R00238 (ACAT2, ACAT1, ACAA2, ACAA1), as in step 28 of module M00087.
2. Acetoacetyl-CoA + Acetyl-CoA <=> (S)-3-Hydroxy-3-methylglutaryl-CoA. (S)-3-Hydroxy-3-methylglutaryl-CoA + CoA <=> Acetyl-CoA + H2O + Acetoacetyl-CoA (R01978, EC 2.3.3.10). Catalysed by hydroxymethylglutaryl-CoA synthase: HMGCS1 (104341249), HMGCS2 (104343237).
3. (S)-3-Hydroxy-3-methylglutaryl-CoA <=> (R)-Mevalonate. (R)-Mevalonate + CoA + 2 NADP+ <=> (S)-3-Hydroxy-3-methylglutaryl-CoA + 2 NADPH + 2 H+ (R02082, EC 1.1.1.34). Catalysed by hydroxymethylglutaryl-CoA reductase (NADPH): HMGCR (104354014).
4. (R)-Mevalonate <=> (R)-5-Phosphomevalonate. ATP + (R)-Mevalonate <=> ADP + (R)-5-Phosphomevalonate (R02245, EC 2.7.1.36). Catalysed by mevalonate kinase: MVK (104344258).
5. (R)-5-Phosphomevalonate <=> (R)-5-Diphosphomevalonate. Reaction R03245. No gene is listed for this step.
6. (R)-5-Diphosphomevalonate <=> Isopentenyl diphosphate. Reaction R01121. No gene is listed for this step.
7. Isopentenyl diphosphate <=> Dimethylallyl diphosphate (R01123, EC 5.3.3.2). Catalysed by isopentenyl-diphosphate Delta-isomerase: IDI1 (104347049).

Adenine ribonucleotide degradation, AMP => Urate (module M00958, partly present):
1. AMP <=> IMP. AMP + H2O <=> IMP + Ammonia (R00181, EC 3.5.4.6). Catalysed by AMP deaminase: AMPD1 (104345988), AMPD2 (104346054), AMPD3 (104352500).
2. IMP <=> Inosine. IMP + H2O <=> Inosine + Orthophosphate (R01126, EC 3.1.3.5). Catalysed by 5'-nucleotidase: NT5C (104340207), NT5C1A (104341848), 104345579, NT5M (104347821), NT5C1B (104350151), NT5C2 (104355057); 5'-nucleotidase: NT5E (104340239).
3. From the substrate of step 1: AMP <=> Adenosine. AMP + H2O <=> Adenosine + Orthophosphate (R00183, EC 3.1.3.5). Catalysed by 5'-nucleotidase: NT5C, NT5C1A, 104345579, NT5M, NT5C1B, NT5C2; 5'-nucleotidase: NT5E.
4. Adenosine <=> Inosine. Adenosine + H2O <=> Inosine + Ammonia (R01560, EC 3.5.4.4). Catalysed by adenosine deaminase: ADA (104351151); purine-nucleoside/S-methyl-5'-thioadenosine phosphorylase / adenosine deaminase: LACC1; adenosine deaminase CECR1: ADA2 (104343545).
5. Inosine <=> Hypoxanthine. Inosine + Orthophosphate <=> Hypoxanthine + alpha-D-Ribose 1-phosphate (R01863, EC 2.4.2.1). Catalysed by purine-nucleoside phosphorylase: PNP (104344296); purine-nucleoside/S-methyl-5'-thioadenosine phosphorylase / adenosine deaminase: LACC1.
6. Hypoxanthine <=> Xanthine. Reaction R01768 or R01769. No gene is listed for this step.
7. Xanthine <=> Urate. Reaction R02103 or R02107. No gene is listed for this step.

Catecholamine biosynthesis, tyrosine => dopamine => noradrenaline => adrenaline (module M00042, partly present):
1. L-Tyrosine <=> 3,4-Dihydroxy-L-phenylalanine. L-Tyrosine + Oxygen <=> 3,4-Dihydroxy-L-phenylalanine + H2O (R00731, EC 1.14.18.1). Catalysed by tyrosinase: TYR (104344032). Alternatively: Tetrahydrobiopterin + L-Tyrosine + Oxygen <=> 3,4-Dihydroxy-L-phenylalanine + Dihydrobiopterin + H2O (R01815, EC 1.14.16.2). Catalysed by tyrosine 3-monooxygenase: TH (104348112), 104352213.
2. 3,4-Dihydroxy-L-phenylalanine <=> Dopamine. 3,4-Dihydroxy-L-phenylalanine <=> Dopamine + CO2 (R02080, EC 4.1.1.28). Catalysed by aromatic-L-amino-acid/L-tryptophan decarboxylase: DDC.
3. Dopamine <=> L-Noradrenaline. Dopamine + 2 Ascorbate + Oxygen <=> L-Noradrenaline + 2 Monodehydroascorbate + H2O (R02535, EC 1.14.17.1). Catalysed by dopamine beta-monooxygenase: DBH (104353407).
4. L-Noradrenaline <=> L-Adrenaline. Reaction R02533. No gene is listed for this step.

Betaine degradation, bacteria, betaine => pyruvate (module M00975, partly present):
1. Betaine <=> N,N-Dimethylglycine. Reaction R13016. No gene is listed for this step.
2. N,N-Dimethylglycine <=> Sarcosine. Reaction R01565 (DMGDH), as in step 2 of module M00974.
3. Sarcosine <=> Glycine. Sarcosine + H2O + Oxygen <=> Glycine + Formaldehyde + Hydrogen peroxide (R00610, EC 1.5.3.1). Catalysed by sarcosine oxidase / L-pipecolate oxidase: PIPOX (104347186).
4. Glycine <=> L-Serine. Reaction R00945 (SHMT2, SHMT1), as in step 1 of module M00141.
5. L-Serine <=> Pyruvate. L-Serine <=> Pyruvate + Ammonia (R00220, EC 4.3.1.19). Catalysed by threonine dehydratase: 104348853.

C21-Steroid hormone biosynthesis, progesterone => cortisol/cortisone (module M00109, partly present):
1. Progesterone <=> 17alpha-Hydroxyprogesterone. Progesterone + [Reduced NADPH---hemoprotein reductase] + Oxygen <=> 17alpha-Hydroxyprogesterone + [Oxidized NADPH---hemoprotein reductase] + H2O (R02211, EC 1.14.14.19). Catalysed by steroid 17alpha-monooxygenase / 17alpha-hydroxyprogesterone deacetylase: CYP17A1.
2. 17alpha-Hydroxyprogesterone <=> 11-Deoxycortisol. Reaction R03326. No gene is listed for this step.
3. 11-Deoxycortisol <=> Cortisol. Reaction R02843. No gene is listed for this step.
4. Cortisol <=> Cortisone. Cortisol + NAD+ <=> Cortisone + NADH + H+ (R02834, EC 1.1.1.-). Catalysed by corticosteroid 11-beta-dehydrogenase isozyme 2: HSD11B2 (104343713). Alternatively: Cortisol + NADP+ <=> Cortisone + NADPH + H+ (R02836, EC 1.1.1.146). Catalysed by corticosteroid 11-beta-dehydrogenase isozyme 1: HSD11B1L (104341210), HSD11B1 (104342589), 104350353.

Urea cycle (module M00029, partly present):
1. Ammonia <=> Carbamoyl phosphate. 2 ATP + Ammonia + CO2 + H2O <=> 2 ADP + Orthophosphate + Carbamoyl phosphate (R00149, EC 6.3.4.16). Catalysed by carbamoyl-phosphate synthase (ammonia): CPS1 (104350520).
2. Carbamoyl phosphate + L-Ornithine <=> L-Citrulline. Carbamoyl phosphate + L-Ornithine <=> Orthophosphate + L-Citrulline (R01398, EC 2.1.3.3). Catalysed by ornithine carbamoyltransferase: OTC (104351639).
3. L-Citrulline + L-Aspartate <=> N-(L-Arginino)succinate. Reaction R01954. No gene is listed for this step.
4. N-(L-Arginino)succinate <=> L-Arginine + Fumarate. Reaction R01086. No gene is listed for this step.
5. L-Arginine <=> L-Ornithine + Urea. Reaction R00551 (ARG2), as in step 1 of module M00134.

Inositol phosphate metabolism, PI=> PIP2 => Ins(1,4,5)P3 => Ins(1,3,4,5)P4 (module M00130, partly present):
1. 1-Phosphatidyl-D-myo-inositol <=> 1-Phosphatidyl-1D-myo-inositol 4-phosphate. ATP + 1-Phosphatidyl-D-myo-inositol <=> ADP + 1-Phosphatidyl-1D-myo-inositol 4-phosphate (R03361, EC 2.7.1.67). Catalysed by phosphatidylinositol 4-kinase A: PI4KA (104345815); phosphatidylinositol 4-kinase type 2: PI4K2A (104349615).
2. 1-Phosphatidyl-1D-myo-inositol 4-phosphate <=> 1-Phosphatidyl-D-myo-inositol 4,5-bisphosphate. ATP + 1-Phosphatidyl-1D-myo-inositol 4-phosphate <=> ADP + 1-Phosphatidyl-D-myo-inositol 4,5-bisphosphate (R03469, EC 2.7.1.68). Catalysed by 1-phosphatidylinositol-4-phosphate 5-kinase: PIP5K1C (104348083), PIP5K1B (104348279), PIP5K1A (104354614).
3. 1-Phosphatidyl-D-myo-inositol 4,5-bisphosphate <=> D-myo-Inositol 1,4,5-trisphosphate. 1-Phosphatidyl-D-myo-inositol 4,5-bisphosphate + H2O <=> D-myo-Inositol 1,4,5-trisphosphate + 1,2-Diacyl-sn-glycerol (R03435, EC 3.1.4.11). Catalysed by phosphatidylinositol phospholipase C, gamma-1: PLCG1 (104342512), 104345319; phosphatidylinositol phospholipase C, delta: PLCD3 (104345272), 104346301, PLCD4 (104350449); phosphatidylinositol phospholipase C, beta: PLCB4 (104343118), PLCB2 (104351797), PLCB1 (104352419); phosphatidylinositol phospholipase C, gamma-2: PLCG2 (104352535); phosphatidylinositol phospholipase C, epsilon: PLCE1 (104349328); phosphatidylinositol phospholipase C, zeta: PLCZ1 (104351850); phosphatidylinositol phospholipase C, eta: PLCH1 (104353323).
4. D-myo-Inositol 1,4,5-trisphosphate <=> 1D-myo-Inositol 1,3,4,5-tetrakisphosphate. Reaction R03433. No gene is listed for this step.

Inositol phosphate metabolism, Ins(1,3,4,5)P4 => Ins(1,3,4)P3 => myo-inositol (module M00131, partly present):
1. 1D-myo-Inositol 1,3,4,5-tetrakisphosphate <=> 1D-myo-Inositol 1,3,4-trisphosphate. 1D-myo-Inositol 1,3,4,5-tetrakisphosphate + H2O <=> 1D-myo-Inositol 1,3,4-trisphosphate + Orthophosphate (R03430, EC 3.1.3.56). Catalysed by inositol polyphosphate 5-phosphatase INPP5J/K: INPP5K (104343434), INPP5J (104348924).
2. 1D-myo-Inositol 1,3,4-trisphosphate <=> D-myo-Inositol 3,4-bisphosphate. Reaction R03427. No gene is listed for this step.
3. D-myo-Inositol 3,4-bisphosphate <=> 1D-myo-Inositol 3-phosphate. D-myo-Inositol 3,4-bisphosphate + H2O <=> 1D-myo-Inositol 3-phosphate + Orthophosphate (R04372, EC 3.1.3.66). Catalysed by inositol polyphosphate-4-phosphatase: INPP4A (104354727).
4. 1D-myo-Inositol 3-phosphate <=> myo-Inositol. 1D-myo-Inositol 3-phosphate + H2O <=> myo-Inositol + Orthophosphate (R01187, EC 3.1.3.25). Catalysed by myo-inositol-1(or 4)-monophosphatase: IMPA1 (104346044), IMPA2 (104350938).

Glycosaminoglycan biosynthesis, linkage tetrasaccharide (module M00057, partly present):
1. [Protein]-L-serine <=> (Xyl)1 (Ser)1. UDP-D-xylose + [Protein]-L-serine <=> UDP + G00154 (R05925, EC 2.4.2.26). Catalysed by protein xylosyltransferase: XYLT2 (104343536), XYLT1 (104351839).
2. (Xyl)1 (Ser)1 <=> (Gal)1 (Xyl)1 (Ser)1. UDP-D-galactose + G00154 <=> UDP + G00155 (R05926, EC 2.4.1.133). Catalysed by xylosylprotein 4-beta-galactosyltransferase: B4GALT7 (104341468).
3. (Gal)1 (Xyl)1 (Ser)1 <=> (Gal)2 (Xyl)1 (Ser)1. UDP-D-galactose + G00155 <=> UDP + G00156 (R05927, EC 2.4.1.134). Catalysed by galactosylxylosylprotein 3-beta-galactosyltransferase: B3GALT6 (104339978).
4. (Gal)2 (Xyl)1 (Ser)1 <=> (Gal)2 (GlcA)1 (Xyl)1 (Ser)1. Reaction R05928. No gene is listed for this step.

Histidine degradation, histidine => N-formiminoglutamate => glutamate (module M00045, partly present):
1. L-Histidine <=> Urocanate. L-Histidine <=> Urocanate + Ammonia (R01168, EC 4.3.1.3). Catalysed by histidine ammonia-lyase: HAL (104352260).
2. Urocanate <=> 4-Imidazolone-5-propanoate. Reaction R02914. No gene is listed for this step.
3. 4-Imidazolone-5-propanoate <=> N-Formimino-L-glutamate. 4-Imidazolone-5-propanoate + H2O <=> N-Formimino-L-glutamate (R02288, EC 3.5.2.7). Catalysed by imidazolonepropionase: AMDHD1 (104352261).
4. N-Formimino-L-glutamate <=> N-Formyl-L-glutamate. Reaction R02286. No gene is listed for this step.
5. N-Formyl-L-glutamate <=> L-Glutamate. Reaction R00525. No gene is listed for this step.
- Alternative to steps 4-5: N-Formimino-L-glutamate <=> L-Glutamate. 5-Formiminotetrahydrofolate + L-Glutamate <=> Tetrahydrofolate + N-Formimino-L-glutamate (R02287, EC 2.1.2.5). Catalysed by glutamate formiminotransferase / formiminotetrahydrofolate cyclodeaminase: FTCD (104349805).

Propanoyl-CoA metabolism, propanoyl-CoA => succinyl-CoA (module M00741, partly present):
1. Propanoyl-CoA <=> (S)-Methylmalonyl-CoA. ATP + Propanoyl-CoA + HCO3- <=> ADP + Orthophosphate + (S)-Methylmalonyl-CoA (R01859, EC 6.4.1.3). Catalysed by propionyl-CoA carboxylase beta subunit: PCCB (104348926).
2. (S)-Methylmalonyl-CoA <=> (R)-Methylmalonyl-CoA. (R)-Methylmalonyl-CoA <=> (S)-Methylmalonyl-CoA (R02765, EC 5.1.99.1). Catalysed by methylmalonyl-CoA/ethylmalonyl-CoA epimerase: MCEE (104341949).
3. (R)-Methylmalonyl-CoA <=> Succinyl-CoA (R00833, EC 5.4.99.2). Catalysed by methylmalonyl-CoA mutase: MUT (104343764).

Galactose degradation, Leloir pathway, galactose => alpha-D-glucose-1P (module M00632, partly present):
1. D-Galactose <=> alpha-D-Galactose (R10619, EC 5.1.3.3). Catalysed by aldose 1-epimerase: GALM (104340084).
2. alpha-D-Galactose <=> alpha-D-Galactose 1-phosphate. ATP + alpha-D-Galactose <=> ADP + alpha-D-Galactose 1-phosphate (R01092, EC 2.7.1.6). Catalysed by galactokinase: GALK1 (104354939).
3. alpha-D-Galactose 1-phosphate + UDP-glucose <=> UDP-alpha-D-galactose + D-Glucose 1-phosphate. Reaction R00955. No gene is listed for this step.
4. UDP-alpha-D-galactose <=> UDP-glucose. UDP-glucose <=> UDP-alpha-D-galactose (R00291, EC 5.1.3.2). Catalysed by UDP-glucose 4-epimerase: GALE (104339993).

Dermatan sulfate degradation (module M00076, partly present):
1. Dermatan sulfate <=> (GalNAc)2 (GlcA)1 (LIdoA)1 (S)3. Reaction R07820. No gene is listed for this step.
2. (GalNAc)2 (GlcA)1 (LIdoA)1 (S)3 <=> (GalNAc)2 (GlcA)1 (LIdoA)1 (S)2. G13041 + H2O <=> G13042 + Sulfate (R07821, EC 3.1.6.13). Catalysed by iduronate 2-sulfatase: IDS.
3. (GalNAc)2 (GlcA)1 (LIdoA)1 (S)2 <=> (GalNAc)2 (GlcA)1 (S)2. G13042 + H2O <=> G12336 + L-Iduronic acid (R07822, EC 3.2.1.76). Catalysed by L-iduronidase: IDUA.
4. (GalNAc)2 (GlcA)1 (S)2 <=> (GalNAc)2 (GlcA)1 (S)1. Reaction R07823. No gene is listed for this step.
5. (GalNAc)2 (GlcA)1 (S)1 <=> DWA-2. G13043 + H2O <=> DWA-2 + N-Acetylgalactosamine (R07824, EC 3.2.1.35). Catalysed by hyaluronoglucosaminidase: HYAL1 (104340431), HYAL2 (104346444), SPAM1 (104351269), HYAL4 (104351270).

Lipoic acid biosynthesis, plants and bacteria, octanoyl-ACP => dihydrolipoyl-E2/H (module M00881, partly present):
1. Octanoyl-[acp] <=> [Lipoyl-carrier protein E2]-N6-octanoyl-L-lysine. Octanoyl-[acp] + Lipoyl-carrier protein E2 <=> [Lipoyl-carrier protein E2]-N6-octanoyl-L-lysine + Acyl-carrier protein (R12427, EC 2.3.1.181). Catalysed by lipoyltransferase 1: LIPT1 (104346823).
2. [Lipoyl-carrier protein E2]-N6-octanoyl-L-lysine <=> Enzyme N6-(dihydrolipoyl)lysine. [Lipoyl-carrier protein E2]-N6-octanoyl-L-lysine + [Fe-S] cluster scaffold protein carrying a [4Fe-4S]2+ cluster + 2 S-Adenosyl-L-methionine + 2 Reduced [2Fe-2S] ferredoxin + 8 H+ <=> Enzyme N6-(dihydrolipoyl)lysine + [Fe-S] cluster scaffold protein + 2 Hydrogen sulfide + 4 Fe2+ + 2 L-Methionine + 2 5'-Deoxyadenosine + 2 Oxidized [2Fe-2S] ferredoxin (R12423, EC 2.8.1.8). Catalysed by lipoyl synthase: LIAS (104340602).
3. From the substrate of step 1: Octanoyl-[acp] <=> [Glycine cleavage system H]-N6-octanoyl-L-lysine. Reaction R12428. No gene is listed for this step.
4. [Glycine cleavage system H]-N6-octanoyl-L-lysine <=> Dihydrolipoylprotein. [Glycine cleavage system H]-N6-octanoyl-L-lysine + [Fe-S] cluster scaffold protein carrying a [4Fe-4S]2+ cluster + 2 S-Adenosyl-L-methionine + 2 Reduced [2Fe-2S] ferredoxin + 8 H+ <=> Dihydrolipoylprotein + [Fe-S] cluster scaffold protein + 2 Hydrogen sulfide + 4 Fe2+ + 2 L-Methionine + 2 5'-Deoxyadenosine + 2 Oxidized [2Fe-2S] ferredoxin (R12424, EC 2.8.1.8). Catalysed by lipoyl synthase: LIAS.

Guanine ribonucleotide degradation, GMP => Urate (module M00959, partly present):
1. GMP <=> Guanosine. GMP + H2O <=> Guanosine + Orthophosphate (R01227, EC 3.1.3.5). Catalysed by 5'-nucleotidase: NT5C, NT5C1A, 104345579, NT5M, NT5C1B, NT5C2; 5'-nucleotidase: NT5E.
2. Guanosine <=> Guanine. Guanosine + Orthophosphate <=> Guanine + alpha-D-Ribose 1-phosphate (R02147, EC 2.4.2.1). Catalysed by purine-nucleoside phosphorylase: PNP; purine-nucleoside/S-methyl-5'-thioadenosine phosphorylase / adenosine deaminase: LACC1.
3. Guanine <=> Xanthine. Guanine + H2O <=> Xanthine + Ammonia (R01676, EC 3.5.4.3). Catalysed by guanine deaminase: GDA (104353011).
4. Xanthine <=> Urate. Reaction R02103 or R02107. No gene is listed for this step.

Creatine pathway (module M00047, partly present):
1. L-Arginine <=> Guanidinoacetate. L-Arginine + Glycine <=> L-Ornithine + Guanidinoacetate (R00565, EC 2.1.4.1). Catalysed by glycine amidinotransferase: GATM (104348433).
2. Guanidinoacetate <=> Creatine. Reaction R01883. No gene is listed for this step.
3. Creatine <=> Phosphocreatine. ATP + Creatine <=> ADP + Phosphocreatine (R01881, EC 2.7.3.2). Catalysed by creatine kinase: CKMT2 (104348434), CKB (104348790).
4. Phosphocreatine <=> Creatinine. Phosphocreatine <=> Creatinine + Orthophosphate (R07420). Non-enzymatic.

Phosphatidylethanolamine (PE) biosynthesis, PA => PS => PE (module M00093, partly present):
1. Phosphatidate <=> CDP-diacylglycerol. CTP + Phosphatidate <=> Diphosphate + CDP-diacylglycerol (R01799, EC 2.7.7.41). Catalysed by phosphatidate cytidylyltransferase: CDS2 (104342726).
2. CDP-diacylglycerol <=> Phosphatidylserine. Reaction R01800. No gene is listed for this step.
3. Phosphatidylserine <=> Phosphatidylethanolamine. Phosphatidylserine <=> Phosphatidylethanolamine + CO2 (R02055, EC 4.1.1.65). Catalysed by phosphatidylserine decarboxylase: PISD (104351377).

GPI-anchor remodeling (module M00983, partly present):
1. C22970 <=> C22971. C22970 + H2O <=> C22971 + Hexadecanoic acid (R13398, EC 3.-.-.-). Catalysed by GPI inositol-deacylase: PGAP1 (104349213).
2. C22971 <=> C22963. C22971 + H2O <=> C22963 + Ethanolamine phosphate (R13399, EC 3.1.-.-). Catalysed by ethanolamine phosphate phosphodiesterase: MPPE1 (104340847).
3. C22963 <=> C22964. Reaction R13394. No gene is listed for this step.
4. C22964 <=> C22965. Reaction R13396. No gene is listed for this step.

Further reactions:
- Obtusifoliol <=> 4alpha-Methyl-5alpha-ergosta-8,14,24(28)-trien-3beta-ol. Obtusifoliol + 3 [Reduced NADPH---hemoprotein reductase] + 3 Oxygen <=> 4alpha-Methyl-5alpha-ergosta-8,14,24(28)-trien-3beta-ol + Formate + 3 [Oxidized NADPH---hemoprotein reductase] + 4 H2O (R05731, EC 1.14.14.154). Catalysed by sterol 14alpha-demethylase: CYP51A1.
- 5-Dehydroavenasterol <=> Isofucosterol (R07487, EC 1.3.1.21). Catalysed by 7-dehydrocholesterol reductase: DHCR7.
- Isofucosterol <=> beta-Sitosterol. Isofucosterol + NADPH + H+ <=> beta-Sitosterol + NADP+ (R07488, EC 1.3.1.-). Catalysed by Delta24-sterol reductase: DHCR24.
- 5-Dehydroepisterol <=> 24-Methylenecholesterol (R07492, EC 1.3.1.21). Catalysed by 7-dehydrocholesterol reductase: DHCR7.
- 24-Methylenecholesterol <=> Campesterol. 24-Methylenecholesterol + NADPH + H+ <=> Campesterol + NADP+ (R07493, EC 1.3.1.-). Catalysed by Delta24-sterol reductase: DHCR24.
- (3S)-Citramalyl-CoA <=> Acetyl-CoA + Pyruvate (R00237, EC 4.1.3.25). Catalysed by (S)-citramalyl-CoA lyase: CLYBL (104342708).
- OPC8-CoA <=> trans-2-Enoyl-OPC8-CoA. OPC8-CoA + FAD <=> trans-2-Enoyl-OPC8-CoA + FADH2 (R07888, EC 1.3.3.6). Catalysed by acyl-CoA oxidase: ACOX3, ACOX1.
- 3-Oxo-OPC8-CoA <=> OPC6-CoA. OPC6-CoA + Acetyl-CoA <=> CoA + 3-Oxo-OPC8-CoA (R07891, EC 2.3.1.16). Catalysed by acetyl-CoA acyltransferase 1: ACAA1.
- OPC6-CoA <=> trans-2-Enoyl-OPC6-CoA. OPC6-CoA + FAD <=> trans-2-Enoyl-OPC6-CoA + FADH2 (R07892, EC 1.3.3.6). Catalysed by acyl-CoA oxidase: ACOX3, ACOX1.
- 3-Oxo-OPC6-CoA <=> OPC4-CoA. OPC4-CoA + Acetyl-CoA <=> CoA + 3-Oxo-OPC6-CoA (R07895, EC 2.3.1.16). Catalysed by acetyl-CoA acyltransferase 1: ACAA1.
- OPC4-CoA <=> trans-2-Enoyl-OPC4-CoA. OPC4-CoA + FAD <=> trans-2-Enoyl-OPC4-CoA + FADH2 (R07896, EC 1.3.3.6). Catalysed by acyl-CoA oxidase: ACOX3, ACOX1.
- 3-Oxo-OPC4-CoA <=> (+)-7-Isojasmonic acid CoA. (+)-7-Isojasmonic acid CoA + Acetyl-CoA <=> CoA + 3-Oxo-OPC4-CoA (R07899, EC 2.3.1.16). Catalysed by acetyl-CoA acyltransferase 1: ACAA1.
- Citrate <=> Acetyl-CoA. ATP + Citrate + CoA <=> ADP + Orthophosphate + Acetyl-CoA + Oxaloacetate (R00352, EC 2.3.3.8). Catalysed by ATP citrate (pro-S)-lyase: ACLY (104340409).
- (2S)-Ethylmalonyl-CoA <=> (2R)-Ethylmalonyl-CoA (R09979, EC 5.1.99.1). Catalysed by methylmalonyl-CoA/ethylmalonyl-CoA epimerase: MCEE.
- 2-Oxoglutarate <=> L-Glutamate. L-Glutamate + NADP+ + H2O <=> 2-Oxoglutarate + Ammonia + NADPH + H+ (R00248, EC 1.4.1.3). Catalysed by glutamate dehydrogenase (NAD(P)+): 104343464, GLUD1 (104346422).
- D-Erythrose 4-phosphate + Glycerone phosphate <=> Sedoheptulose 1,7-bisphosphate. Sedoheptulose 1,7-bisphosphate <=> Glycerone phosphate + D-Erythrose 4-phosphate (R01829, EC 4.1.2.13). Catalysed by fructose-bisphosphate aldolase, class I: ALDOB, ALDOC.
- 3-Methyl-2-oxobutanoic acid <=> L-Valine. L-Valine + 2-Oxoglutarate <=> 3-Methyl-2-oxobutanoic acid + L-Glutamate (R01214, EC 2.6.1.42). Catalysed by branched-chain amino acid aminotransferase: BCAT1.
- (S)-3-Methyl-2-oxopentanoic acid <=> L-Isoleucine. L-Isoleucine + 2-Oxoglutarate <=> (S)-3-Methyl-2-oxopentanoic acid + L-Glutamate (R02199, EC 2.6.1.42). Catalysed by branched-chain amino acid aminotransferase: BCAT1.
- D-Glycerate <=> 2-Phospho-D-glycerate. D-Glycerate + ATP <=> 2-Phospho-D-glycerate + ADP (R08572, EC 2.7.1.165). Catalysed by glycerate 2-kinase: GLYCTK (104343403).
- Malonyl-[acp] methyl ester <=> 3-Ketoglutaryl-[acp] methyl ester. Malonyl-[acp] methyl ester + Malonyl-[acyl-carrier protein] <=> 3-Ketoglutaryl-[acp] methyl ester + CO2 + Acyl-carrier protein (R10115, EC 2.3.1.179). Catalysed by 3-oxoacyl-[acyl-carrier-protein] synthase II: OXSM.
- Glutaryl-[acp] methyl ester <=> 3-Ketopimeloyl-[acp] methyl ester. Glutaryl-[acp] methyl ester + Malonyl-[acyl-carrier protein] <=> 3-Ketopimeloyl-[acp] methyl ester + CO2 + Acyl-carrier protein (R10119, EC 2.3.1.179). Catalysed by 3-oxoacyl-[acyl-carrier-protein] synthase II: OXSM.
- alpha-D-Sedoheptulopyranose 7-phosphate <=> 2-epi-5-epi-Valiolone. alpha-D-Sedoheptulopyranose 7-phosphate <=> 2-epi-5-epi-Valiolone + Orthophosphate (R10937, EC 4.2.3.152). Catalysed by 2-epi-5-epi-valiolone synthase: 104347205.
- Dodecanoyl-[acyl-carrier protein] <=> Dodecanoic acid. Dodecanoyl-[acyl-carrier protein] + H2O <=> Acyl-carrier protein + Dodecanoic acid (R04014, EC 3.1.2.21). Catalysed by medium-chain acyl-[acyl-carrier-protein] hydrolase: OLAH (104339726).
- Uridine <=> alpha-D-Ribose 1-phosphate. Uridine + Orthophosphate <=> Uracil + alpha-D-Ribose 1-phosphate (R01876, EC 2.4.2.3). Catalysed by uridine phosphorylase: UPP1 (104350469), UPP2 (104351409).
- Riboflavin <=> FMN. ATP + Riboflavin <=> ADP + FMN (R00549, EC 2.7.1.26). Catalysed by riboflavin kinase: RFK (104339945).
- FMN <=> FAD. ATP + FMN <=> Diphosphate + FAD (R00161, EC 2.7.7.2). Catalysed by FAD synthetase: FLAD1 (104346767).
- 5-Methoxy-2-methyl-3-(all-trans-polyprenyl)benzene-1,4-diol <=> 3-Demethylubiquinol. 5-Methoxy-2-methyl-3-(all-trans-polyprenyl)benzene-1,4-diol + Reduced acceptor + Oxygen <=> 3-Demethylubiquinol + Acceptor + H2O (R12067, EC 1.14.99.60). Catalysed by 3-demethoxyubiquinol 3-hydroxylase: COQ7.
